map00330 in an organism or community that the file does not name
Subsystem of Methanothermobacter_A_sp_ (MetabioinfomicsLab/Sanguineti_2025_code), a genome-scale metabolic model of an organism or community that the file does not name. It holds 33 reactions and 9 genes.

- H2O + NADP + 2,5-Dioxopentanoate ⇌ 2 H+ + NADPH + 2-Oxoglutarate in the cytosol. 2,5-dioxopentanoate:NADP+ 5-oxidoreductase (EC 1.2.1.26), encoded by mca_mca_bin_63425_contig_75396_1886_3250. KEGG R00264; MetaNetX MNXR106443.
- 2-Oxoglutarate + L-Aspartate ⇌ Oxaloacetate + L-Glutamate in the cytosol. L-Aspartate:2-oxoglutarate aminotransferase (EC 2.6.1.1), encoded by mca_mca_bin_63425_contig_180027_48_1082. KEGG R00355; MetaNetX MNXR96079.
- 2-Oxoglutarate + L-Phenylalanine ⇌ L-Glutamate + Phenylpyruvate in the cytosol. L-Phenylalanine:2-oxoglutarate aminotransferase (EC 2.6.1.1), encoded by mca_mca_bin_63425_contig_11474_1425_334 or mca_mca_bin_63425_contig_180027_48_1082. MetaNetX MNXR102631.
- 2-Oxoglutarate + L-Tyrosine ⇌ L-Glutamate + p-hydroxyphenylpyruvate in the cytosol. L-Tyrosine:2-oxoglutarate aminotransferase (EC 2.6.1.1), encoded by mca_mca_bin_63425_contig_11474_1425_334 or mca_mca_bin_63425_contig_180027_48_1082. KEGG R00734; MetaNetX MNXR105000.
- 2-Oxoglutarate + L-Cysteine ⇌ L-Glutamate + Mercaptopyruvate in the cytosol. L-Cysteine:2-oxoglutarate aminotransferase (EC 2.6.1.1), encoded by mca_mca_bin_63425_contig_180027_48_1082. KEGG R00895, R00896; MetaNetX MNXR96990.
- 2-Oxoglutarate + L-Cysteate ⇌ L-Glutamate + 3-Sulfopyruvate in the cytosol. L-Cysteate:2-oxoglutarate aminotransferase (EC 2.6.1.1), encoded by mca_mca_bin_63425_contig_180027_48_1082. KEGG R02433; MetaNetX MNXR95161.
- 2-Oxoglutarate + 3-Sulfinoalanine ⇌ L-Glutamate + 3-Sulfinopyruvate in the cytosol. 3-Sulfino-L-alanine:2-oxoglutarate aminotransferase (EC 2.6.1.1), encoded by mca_mca_bin_63425_contig_180027_48_1082. KEGG R02619; MetaNetX MNXR107620.
- 2-Oxoglutarate + N2-Succinyl-L-ornithine ⇌ L-Glutamate + N-Succinyl-L-glutamate 5-semialdehyde in the cytosol. N2-succinyl-L-ornithine:2-oxoglutarate 5-aminotransferase (EC 2.6.1.81), encoded by mca_mca_bin_63425_contig_125813_1361_2371. KEGG R04217; MetaNetX MNXR104477.
- H+ + 2-Oxoglutarate + alpha,omega-Diamine ⇌ L-Glutamate + omega-Aminoaldehyde in the cytosol. diamine:2-oxoglutarate aminotransferase (EC 2.6.1.29), encoded by mca_mca_bin_63425_contig_125813_1361_2371. KEGG R01155; MetaNetX MNXR103337.
- 2-Oxoglutarate + (2S,4R)-2-amino-4-hydroxypentanedioate ⇌ L-Glutamate + (2R)-2-hydroxy-4-oxopentanedioate in the cytosol. L-erythro-4-Hydroxyglutamate:2-oxoglutarate aminotransferase (EC 2.6.1.1), encoded by mca_mca_bin_63425_contig_180027_48_1082.
- (2R)-2-hydroxy-4-oxopentanedioate ⇌ Pyruvate + Glyoxalate in the cytosol. D-4-Hydroxy-2-oxoglutarate glyoxylate-lyase (EC 4.1.1.3, 7.2.4.2, 4.1.1.112), encoded by mca_mca_bin_63425_contig_92596_1_1467.
- Pyruvate + Putrescine ⇌ L-Alanine + 4-Aminobutanal in the cytosol. putrescine:pyruvate aminotransferase (EC 2.6.1.29), encoded by mca_mca_bin_63425_contig_125813_1361_2371. KEGG R08714; MetaNetX MNXR112228.
- H2O + NAD + 4-Aminobutanal → 2 H+ + NADH + GABA in the cytosol. 4-aminobutanal:NAD+ 1-oxidoreductase (EC 1.2.1.19, 1.5.1.35), encoded by mca_mca_bin_63425_contig_75396_1886_3250. KEGG R02549; MetaNetX MNXR95191.
- 4-Aminobutanal ⇌ H2O + 1-Pyrroline in the cytosol. rxn05118 (EC 2.6.1.82), encoded by mca_mca_bin_63425_contig_125813_1361_2371. KEGG R07408; MetaNetX MNXR103470.
- 2 H2O + NAD + 1-Pyrroline → 2 H+ + NADH + GABA in the cytosol. 1-pyrroline dehydrogenase (EC 1.2.1.19, 1.5.1.35), encoded by mca_mca_bin_63425_contig_75396_1886_3250. MetaNetX MNXR114986.
- 2-Oxoglutarate + Putrescine → L-Glutamate + 4-Aminobutanal in the cytosol. putrescine:2-oxoglutarate aminotransferase (EC 2.6.1.29), encoded by mca_mca_bin_63425_contig_125813_1361_2371. KEGG R01155; MetaNetX MNXR103337.
- O2 + 2-Oxoglutarate + L-Proline → CO2 + Succinate + trans-4-Hydroxy-L-proline in the cytosol. L-Proline,2-oxoglutarate:oxygen oxidoreductase (4-hydroxylating) (EC 1.14.11.2), encoded by mca_mca_bin_63425_contig_44147_3363_4043. KEGG R01252; MetaNetX MNXR103186.
- O2 + 2-Oxoglutarate + Procollagen L-proline → CO2 + Succinate + Procollagen trans-4-hydroxy-L-proline in the cytosol. Procollagen-L-proline,2-oxoglutarate:oxygen oxidoreductase (4-hydroxylating) (EC 1.14.11.2), encoded by mca_mca_bin_63425_contig_44147_3363_4043. KEGG R03219; MetaNetX MNXR108029.
- H2O + Acetamide → NH3 + Acetate in the cytosol. Acetamide amidohydrolase (EC 3.5.1.4), encoded by mca_mca_bin_63425_contig_158129_1171_365. KEGG R00321; MetaNetX MNXR95815.
- 2 H+ + NADH + beta-Alanine ⇌ H2O + NAD + 3-Aminopropanal in the cytosol. 3-aminopropanal:NAD+ oxidoreductase (EC 1.2.1.19, 1.5.1.35), encoded by mca_mca_bin_63425_contig_75396_1886_3250. KEGG R00904; MetaNetX MNXR95748.
- H+ + H2O + Cytosine → NH3 + Uracil in the cytosol. Cytosine aminohydrolase (EC 3.5.4.1), encoded by mca_mca_bin_63425_contig_76479_2124_3569. KEGG R00974; MetaNetX MNXR96927.
- H+ + H2O + 5-Methylcytosine → NH3 + Thymine in the cytosol. 5-Methylcytosine aminohydrolase (EC 3.5.4.1), encoded by mca_mca_bin_63425_contig_76479_2124_3569. KEGG R01411; MetaNetX MNXR101425.
- H+ + H2O + 2-Phenylacetamide → NH3 + PACT in the cytosol. 2-phenylacetamide amidohydrolase (EC 3.5.1.4), encoded by mca_mca_bin_63425_contig_158129_1171_365. KEGG R02540; MetaNetX MNXR95813.
- H+ + H2O + Creatinine → NH3 + N-Methylhydantoin in the cytosol. Creatinine iminohydrolase (EC 3.5.4.1), encoded by mca_mca_bin_63425_contig_76479_2124_3569. KEGG R02922; MetaNetX MNXR107828.
- H2O + Indole-3-acetamide → NH3 + Indoleacetate in the cytosol. Indole-3-acetamide amidohydrolase (EC 3.5.1.4), encoded by mca_mca_bin_63425_contig_158129_1171_365. KEGG R03096; MetaNetX MNXR95814.
- H2O + 4-Guanidinobutanamide → NH3 + 4-Guanidinobutanoate in the cytosol. 4-Guanidinobutanamide amidohydrolase (EC 3.5.1.4), encoded by mca_mca_bin_63425_contig_158129_1171_365. KEGG R03180; MetaNetX MNXR95812.
- H2O + NAD + 4-Trimethylammoniobutanal ⇌ 2 H+ + NADH + gamma-butyrobetaine in the cytosol. 4-Trimethylammoniobutanal:NAD+ 1-oxidoreductase (EC 1.2.1.47), encoded by mca_mca_bin_63425_contig_75396_1886_3250. KEGG R03283; MetaNetX MNXR108074.
- H+ + NADPH + L-Glutamyl 5-phosphate → Phosphate + NADP + L-Glutamate5-semialdehyde in the cytosol. L-glutamate-5-semialdehyde:NADP+ 5-oxidoreductase (phosphorylating) (EC 1.2.1.41), encoded by mca_mca_bin_63425_contig_173285_616_1623. KEGG R03313; MetaNetX MNXR99896.
- NADPH + L-Glutamyl 1-phosphate → Phosphate + NADP + L-Glutamate1-semialdehyde in the cytosol. (S)-4-Amino-5-oxopentanoate:NADP+ 5-oxidoreductase (EC 1.2.1.41), encoded by mca_mca_bin_63425_contig_173285_616_1623.
- H2O + Acrylamide → NH3 + Acrylate in the cytosol. AMID5 (EC 3.5.1.4), encoded by mca_mca_bin_63425_contig_158129_1171_365. KEGG R05551; MetaNetX MNXR95816.
- H2O + Benzamide → NH3 + Benzoate in the cytosol. Acylamide aminohydrolase (EC 3.5.1.4), encoded by mca_mca_bin_63425_contig_158129_1171_365. KEGG R05590; MetaNetX MNXR109702.
- H2O + Monocarboxylic acid amide → NH3 + Carboxylic acid in the cytosol. Monocarboxylic acid amide amidohydrolase (EC 3.5.1.4), encoded by mca_mca_bin_63425_contig_158129_1171_365. KEGG R03909; MetaNetX MNXR108518.
- H2O + Nicotinamide → NH3 + Niacin in the cytosol. Nicotinamidase (EC 3.5.1.4), encoded by mca_mca_bin_63425_contig_158129_1171_365.